Cardiolipin Biosynthesis CL(i-13:0/i-13:0/a-13:0/i-20:0)[rac] (SMP0558125)

Organism: Bos taurus
Category: Metabolite Pathway / Metabolic
Propagated by homology from SMP0382632

Summary
Cardiolipin (CL) is an important component of the inner mitochondrial membrane where it constitutes about 20% of the total lipid composition. It is essential for the optimal function of numerous enzymes that are involved in mitochondrial energy metabolism (Wikipedia). Cardiolipin biosynthesis occurs mainly in the mitochondria, but there also exists an alternative synthesis route for CDP-diacylglycerol that takes place in the endoplasmic reticulum. This second route may supplement this pathway. All membrane-localized enzymes are coloured dark green in the image. First, dihydroxyacetone phosphate (or glycerone phosphate) from glycolysis is used by the cytosolic enzyme glycerol-3-phosphate dehydrogenase [NAD(+)] to synthesize sn-glycerol 3-phosphate. Second, the mitochondrial outer membrane enzyme glycerol-3-phosphate acyltransferase esterifies an acyl-group to the sn-1 position of sn-glycerol 3-phosphate to form 1-acyl-sn-glycerol 3-phosphate (lysophosphatidic acid or LPA). Third, the enzyme 1-acyl-sn-glycerol-3-phosphate acyltransferase converts LPA into phosphatidic acid (PA or 1,2-diacyl-sn-glycerol 3-phosphate) by esterifying an acyl-group to the sn-2 position of the glycerol backbone. PA is then transferred to the inner mitochondrial membrane to continue cardiolipin synthesis. Fourth, magnesium-dependent phosphatidate cytidylyltransferase catalyzes the conversion of PA into CDP-diacylglycerol. Fifth, CDP-diacylglycerol--glycerol-3-phosphate 3-phosphatidyltransferase synthesizes phosphatidylglycerophosphate (PGP). Sixth, phosphatidylglycerophosphatase and protein-tyrosine phosphatase dephosphorylates PGP to form phosphatidylglycerol (PG). Last, cardiolipin synthase catalyzes the synthesis of cardiolipin by transferring a phosphatidyl group from a second CDP-diacylglycerol to PG. It requires a divalent metal cation cofactor.

Proteins
Glycerol-3-phosphate dehydrogenase [NAD(+)], cytoplasmic (GPD1, Q5EA88); Glycerol-3-phosphate dehydrogenase [NAD(+)], cytoplasmic (GPD1, Q2HJE6); Phosphatidate cytidylyltransferase 2 (CDS2, A0JNC1); CDP-diacylglycerol--glycerol-3-phosphate 3-phosphatidyltransferase, mitochondrial (PGS1, Q2KJ28); Glycerol-3-phosphate acyltransferase; 1-Acyl-sn-glycerol-3-phosphate acyltransferase epsilon; Phosphatidylglycerophosphatase and protein-tyrosine phosphatase 1; Cardiolipin synthase

Genes in the diagram
GPAM, AGPAT4, PTPMT1, CRLS1

Metabolites
CDP-DG(a-13:0/i-20:0); CDP-DG(i-13:0/i-13:0); Coenzyme A; Cytidine monophosphate; Cytidine triphosphate; Dihydroxyacetone phosphate; Glycerol 3-phosphate; Hydrogen Ion; Isotridecanoyl-CoA; LysoPA(i-13:0/0:0); NAD; NADH; PA(i-13:0/i-13:0); PG(16:0/16:0); PGP(i-13:0/i-13:0); Phosphate; Pyrophosphate; Water

Reactions among these elements
1. Dihydroxyacetone phosphate + NADH => Glycerol 3-phosphate + NAD; catalysed by Glycerol-3-phosphate dehydrogenase [NAD(+)], cytoplasmic (GPD1)
2. Isotridecanoyl-CoA + Glycerol 3-phosphate => Coenzyme A + LysoPA(i-13:0/0:0); catalysed by Glycerol-3-phosphate acyltransferase
3. LysoPA(i-13:0/0:0) + Isotridecanoyl-CoA => PA(i-13:0/i-13:0) + Coenzyme A; catalysed by 1-Acyl-sn-glycerol-3-phosphate acyltransferase epsilon
4. Cytidine triphosphate + PA(i-13:0/i-13:0) => Pyrophosphate + CDP-DG(i-13:0/i-13:0); catalysed by Phosphatidate cytidylyltransferase 2
5. CDP-DG(i-13:0/i-13:0) + Glycerol 3-phosphate => PGP(i-13:0/i-13:0) + Cytidine monophosphate; catalysed by CDP-diacylglycerol--glycerol-3-phosphate 3-phosphatidyltransferase, mitochondrial

References
PMID 16305752, PMID 16276094, PMID 19393038